One subsystem of AGORA 1.03 Staphylococcus pasteuri SP1, a genome-scale metabolic model of Staphylococcus pasteuri SP1: 10 reactions and 9 genes.

- D-Erythrose 4-phosphate + H2O + Phosphoenolpyruvate → 2-Dehydro-3-deoxy-D-arabino-heptonate 7-phosphate + phosphate in the cytosol. 3-deoxy-D-arabino-heptulosonate 7-phosphate synthetase (EC 2.5.1.54), encoded by unknown gene and g.208650.CDS.418 and unknown gene.
- 2-Dehydro-3-deoxy-D-arabino-heptonate 7-phosphate → 3-Dehydroquinate + phosphate in the cytosol. 3-dehydroquinate synthase (EC 4.2.3.4), encoded by g.208650.CDS.59.
- 3-Dehydroquinate → 3-Dehydroshikimate + H2O in the cytosol. 3-dehydroquinate dehydratase, irreversible (EC 4.2.1.10), encoded by g.208650.CDS.1088.
- 3-Dehydroshikimate + H+ + NADPH ⇌ NADP+ + Shikimate in the cytosol. shikimate dehydrogenase (EC 1.1.1.25, 1.1.1.282), encoded by g.208650.CDS.756.
- ATP + Shikimate → ADP + H+ + Shikimate 5-phosphate in the cytosol. shikimate kinase (EC 2.7.1.71), encoded by g.208650.CDS.763.
- Phosphoenolpyruvate + Shikimate 5-phosphate ⇌ 5-O-(1-Carboxyvinyl)-3-phosphoshikimate + phosphate in the cytosol. 3-phosphoshikimate 1-carboxyvinyltransferase (EC 2.5.1.19), encoded by g.208650.CDS.312.
- 5-O-(1-Carboxyvinyl)-3-phosphoshikimate → chorismate + phosphate in the cytosol. chorismate synthase (EC 4.2.3.5), encoded by g.208650.CDS.158.
- L-Arogenate + Oxaloacetate ⇌ L-aspartate(1-) + Prephenate in the cytosol. L-arogenate:2-oxoglutarate aminotransferase, encoded by g.208650.CDS.1404.
- H+ + Prephenate → CO2 + H2O + keto-phenylpyruvate in the cytosol. prephenate dehydratase (EC 4.2.1.51, 4.2.1.91), encoded by g.208650.CDS.40.
- 2-Oxoglutarate + L-phenylalanine ⇌ L-glutamate(1-) + keto-phenylpyruvate in the cytosol. Phenylalanine Transaminase (EC 2.6.1.1, 2.6.1.5, 2.6.1.57), encoded by unknown gene and g.208650.CDS.1404.

Genes: g.208650.CDS.158, g.208650.CDS.418, g.208650.CDS.59, g.208650.CDS.1088, g.208650.CDS.1404, g.208650.CDS.40, g.208650.CDS.312, g.208650.CDS.756, g.208650.CDS.763

Subsystem: Phenylalanine metabolism